One subsystem of SRR9205885.asm1 (Gibbons-Lab/2021_microbiome_course_data), a genome-scale metabolic model of an organism or community that the file does not name: 16 reactions and 22 genes.
The model file names no subsystems; reactions are grouped by the subsystem or pathway that their identifiers have in BiGG, VMH, KEGG or MetaCyc, so a group may be only a fragment of its pathway.

1. Aspartate kinase, EC 2.7.2.4
   L-Aspartate + ATP <=> 4-Phospho-L-aspartate + ADP  (cytosol)
   Genes: k141_28_20 or k141_65_6
   Rhea 23776, 23777; KEGG R00480; MetaNetX MNXR96085

2. Aspartate-semialdehyde dehydrogenase, EC 1.2.1.11
   L-Aspartate 4-semialdehyde + NADP+ + Phosphate <=> 4-Phospho-L-aspartate + H+ + NADPH  (cytosol)
   Genes: k141_47_286
   Rhea 24284, 24285; KEGG R02291; MetaNetX MNXR96039

3. L-allo-threonine dehydrogenase, EC 1.1.1.381
   L-Allo-threonine + NADP+ <=> L-2-Amino-3-oxobutanoate + H+ + NADPH  (cytosol)
   Genes: k141_8_69
   Rhea 30055, 30056; KEGG R10851; MetaNetX MNXR96121

4. Homoserine dehydrogenase (NADPH), EC 1.1.1.3
   L-Homoserine + NADP+ <=> L-Aspartate 4-semialdehyde + H+ + NADPH  (cytosol)
   Genes: k141_65_6
   Rhea 15761, 15762; KEGG R01775; MetaNetX MNXR100734

5. Dihydrodipicolinate synthase
   L-Aspartate 4-semialdehyde + Pyruvate => 2,3-Dihydrodipicolinate + 2 H2O + H+  (cytosol)
   Genes: k141_0_245
   Rhea 14845, 14846; MetaNetX MNXR125801

6. Dihydrodipicolinate reductase (NADPH), EC 1.3.1.26
   2,3-Dihydrodipicolinate + H+ + NADPH => NADP+ + 2,3,4,5-Tetrahydrodipicolinate  (cytosol)
   Genes: k141_62_53
   MetaNetX MNXR134418

7. Tetrahydrodipicolinate succinylase, EC 2.3.1.117
   H2O + Succinyl-CoA + 2,3,4,5-Tetrahydrodipicolinate => CoA + N-Succinyl-2-L-amino-6-oxoheptanedioate  (cytosol)
   Genes: k141_28_130 or k141_9_59
   Rhea 17325, 17326; KEGG R04365; MetaNetX MNXR104806

8. Succinyldiaminopimelate transaminase, EC 2.6.1.17
   2-Oxoglutarate + N-Succinyl-LL-2,6-diaminoheptanedioate <=> L-Glutamate + N-Succinyl-2-L-amino-6-oxoheptanedioate  (cytosol)
   Genes: k141_45_6 or k141_47_24 or k141_47_411 or k141_51_212 or k141_65_23 or k141_76_280
   Rhea 11960, 11961; KEGG R04475; MetaNetX MNXR104301

9. Homoserine kinase, EC 2.7.1.39
   ATP + L-Homoserine => ADP + H+ + O-Phospho-L-homoserine  (cytosol)
   Rhea 13985, 13986; KEGG R01771; MetaNetX MNXR100737

10. Threonine synthase, EC 4.2.3.1
   H2O + O-Phospho-L-homoserine => Phosphate + L-Threonine  (cytosol)
   Genes: k141_65_8
   Rhea 10840, 10841; KEGG R01466; MetaNetX MNXR104846

11. Threonine aldolase, EC 4.1.2.48, 4.1.2.5
   L-Threonine => Acetaldehyde + Glycine  (cytosol)
   Genes: k141_14_15 or k141_54_346 or k141_70_56
   Rhea 19625, 19626; KEGG R00751; MetaNetX MNXR104833

12. Succinyl-diaminopimelate desuccinylase, EC 3.5.1.18
   H2O + N-Succinyl-LL-2,6-diaminoheptanedioate => LL-2,6-Diaminoheptanedioate + Succinate  (cytosol)
   Genes: k141_21_151
   Rhea 22608, 22609; KEGG R02734; MetaNetX MNXR104300

13. Diaminopimelate epimerase, EC 5.1.1.7
   LL-2,6-Diaminoheptanedioate <=> Meso-2,6-Diaminoheptanedioate  (cytosol)
   Genes: k141_54_104
   Rhea 15393, 15394; KEGG R02735; MetaNetX MNXR97143

14. Diaminopimelate decarboxylase, EC 4.1.1.20
   Meso-2,6-Diaminoheptanedioate + H+ => CO2 + L-Lysine  (cytosol)
   Genes: k141_28_19
   Rhea 15101, 15102; KEGG R00451; MetaNetX MNXR97141

15. Lysine decarboxylase, EC 4.1.1.18
   H+ + L-Lysine => 1,5-Diaminopentane + CO2  (cytosol)
   Genes: k141_64_121
   Rhea 22352, 22353; KEGG R00462; MetaNetX MNXR101256

16. L-allo-Threonine Aldolase
   L-Allo-threonine => Acetaldehyde + Glycine  (cytosol)
   Genes: k141_14_15 or k141_54_346

Subsystem: Threonine and Lysine Metabolism